# Biosynthesis of secondary metabolites - Nocardiopsis dassonvillei (part 2 of 3)
KEGG pathway nda01110
Organism: Nocardiopsis dassonvillei (Prokaryotes > Bacteria > Actinomycetota > Nocardiopsis)
The steps and any description are KEGG's general ones. This genome's genes are matched to them by orthology.

[Riboflavin biosynthesis, plants and bacteria, GTP => riboflavin/FMN/FAD (module M00125, partly present)]
(2) 2,5-Diamino-6-(5-phospho-D-ribosylamino)pyrimidin-4(3H)-one <=> 5-Amino-6-(5'-phosphoribosylamino)uracil. Reaction R03459. No gene is listed for this step.
(3) 5-Amino-6-(5'-phosphoribosylamino)uracil <=> 5-Amino-6-(5'-phospho-D-ribitylamino)uracil. Reaction R03458. No gene is listed for this step.
(4) 5-Amino-6-(5'-phospho-D-ribitylamino)uracil <=> 5-Amino-6-(1-D-ribitylamino)uracil. Reaction R07280. No gene is listed for this step.
(5) New starting compound: D-Ribulose 5-phosphate <=> L-3,4-Dihydroxybutan-2-one 4-phosphate. D-Ribulose 5-phosphate <=> L-3,4-Dihydroxybutan-2-one 4-phosphate + Formate (R07281, EC 4.1.99.12). Catalysed by 3,4-dihydroxy 2-butanone 4-phosphate synthase / GTP cyclohydrolase II: Ndas_0861.
(6) 5-Amino-6-(1-D-ribitylamino)uracil + L-3,4-Dihydroxybutan-2-one 4-phosphate <=> 6,7-Dimethyl-8-(D-ribityl)lumazine. 5-Amino-6-(1-D-ribitylamino)uracil + L-3,4-Dihydroxybutan-2-one 4-phosphate <=> 6,7-Dimethyl-8-(D-ribityl)lumazine + 2 H2O + Orthophosphate (R04457, EC 2.5.1.78). Catalysed by 6,7-dimethyl-8-ribityllumazine synthase: Ndas_0862.
(7) 6,7-Dimethyl-8-(D-ribityl)lumazine <=> Riboflavin. 2 6,7-Dimethyl-8-(D-ribityl)lumazine <=> Riboflavin + 5-Amino-6-(1-D-ribitylamino)uracil (R00066, EC 2.5.1.9). Catalysed by riboflavin synthase: Ndas_0860.
(8) Riboflavin <=> FMN. ATP + Riboflavin <=> ADP + FMN (R00549, EC 2.7.1.26). Catalysed by riboflavin kinase / FMN adenylyltransferase: Ndas_3585.
(9) FMN <=> FAD. ATP + FMN <=> Diphosphate + FAD (R00161, EC 2.7.7.2). Catalysed by riboflavin kinase / FMN adenylyltransferase: Ndas_3585.

[Trehalose biosynthesis, D-glucose-1P => trehalose (module M00565, partly present)]
(1) D-Glucose 1-phosphate <=> ADP-glucose. Reaction R00948. No gene is listed for this step.
(2) ADP-glucose <=> Amylose. Reaction R02421. No gene is listed for this step.
(3) Amylose <=> Starch (R02110, EC 2.4.1.18). Catalysed by 1,4-alpha-glucan branching enzyme: Ndas_0246.
(4) Starch <=> Maltodextrin. Starch + n H2O <=> (n+1) Maltodextrin (R11261, EC 3.2.1.68). Catalysed by isoamylase: Ndas_2820.
(5) Maltodextrin <=> 1-alpha-D-[(1->4)-alpha-D-Glucosyl](n-1)-alpha-D-glucopyranoside (R01824, EC 5.4.99.15). Catalysed by (1->4)-alpha-D-glucan 1-alpha-D-glucosylmutase: Ndas_2269.
(6) 1-alpha-D-[(1->4)-alpha-D-Glucosyl](n-1)-alpha-D-glucopyranoside <=> alpha,alpha-Trehalose. 1-alpha-D-[(1->4)-alpha-D-Glucosyl](n-1)-alpha-D-glucopyranoside + H2O <=> alpha,alpha-Trehalose + Maltodextrin (R11256, EC 3.2.1.141). Catalysed by maltooligosyltrehalose trehalohydrolase: Ndas_2267.

[Phenylalanine biosynthesis, chorismate => phenylpyruvate => phenylalanine (module M00024, partly present)]
(1) Chorismate <=> Prephenate (R01715, EC 5.4.99.5). Catalysed by chorismate mutase: Ndas_1464; chorismate mutase: Ndas_0977, Ndas_1176, Ndas_1185.
(2) Prephenate <=> Phenylpyruvate. Prephenate <=> Phenylpyruvate + H2O + CO2 (R01373, EC 4.2.1.51). Catalysed by prephenate dehydratase: Ndas_5270.
(3) Phenylpyruvate <=> L-Phenylalanine. L-Phenylalanine + 2-Oxoglutarate <=> Phenylpyruvate + L-Glutamate (R00694, EC 2.6.1.1, 2.6.1.9). Catalysed by aspartate aminotransferase: Ndas_0583, Ndas_5107; histidinol-phosphate aminotransferase: Ndas_3191, Ndas_3433, Ndas_4642.

[dTDP-D-forosamine biosynthesis (module M00802, partly present)]
(1) dTDP-4-oxo-6-deoxy-D-glucose <=> dTDP-3,4-dioxo-2,6-dideoxy-D-glucose. dTDP-4-oxo-6-deoxy-D-glucose <=> dTDP-3,4-dioxo-2,6-dideoxy-D-glucose + H2O (R05518, EC 4.2.1.159). Catalysed by dTDP-4-dehydro-6-deoxy-alpha-D-glucopyranose 2,3-dehydratase: Ndas_4708.
(2) dTDP-3,4-dioxo-2,6-dideoxy-D-glucose <=> dTDP-4-oxo-2,6-dideoxy-D-glucose. dTDP-3,4-dioxo-2,6-dideoxy-D-glucose + NADPH + H+ <=> dTDP-4-oxo-2,6-dideoxy-D-glucose + NADP+ (R05526, EC 1.1.1.384). Catalysed by dTDP-3,4-didehydro-2,6-dideoxy-alpha-D-glucose 3-reductase: Ndas_4698.
(3) dTDP-4-oxo-2,6-dideoxy-D-glucose <=> dTDP-4-oxo-2,3,6-trideoxy-D-glucose. dTDP-4-oxo-2,6-dideoxy-D-glucose + Reduced ferredoxin + H+ <=> dTDP-4-oxo-2,3,6-trideoxy-D-glucose + H2O + Oxidized ferredoxin (R08930, EC 4.2.1.164). Catalysed by dTDP-4-dehydro-2,6-dideoxy-D-glucose 3-dehydratase: Ndas_4697.
(4) dTDP-4-oxo-2,3,6-trideoxy-D-glucose <=> dTDP-4-amino-2,3,4,6-tetradeoxy-D-glucose. Reaction R08931. No gene is listed for this step.
(5) dTDP-4-amino-2,3,4,6-tetradeoxy-D-glucose <=> dTDP-D-forosamine. Reaction R08932. No gene is listed for this step.

[Ergothioneine biosynthesis, bacteria, histidine => ergothioneine (module M01062, partly present)]
(1) L-Glutamate + L-Cysteine => gamma-L-Glutamyl-L-cysteine. ATP + L-Glutamate + L-Cysteine <=> ADP + Orthophosphate + gamma-L-Glutamyl-L-cysteine (R00894, EC 6.3.2.2). Catalysed by glutamate---cysteine ligase: Ndas_0637.
(2) New starting compound: L-Histidine => Hercynine. L-Histidine + 3 S-Adenosyl-L-methionine + H+ <=> Hercynine + 3 S-Adenosyl-L-homocysteine (R01169, EC 2.1.1.44). Catalysed by L-histidine Nalpha-methyltransferase: Ndas_0640.
(3) gamma-L-Glutamyl-L-cysteine + Hercynine => gamma-L-Glutamyl-S-(hercyn-2-yl)-L-cysteine S-oxide. Hercynine + gamma-L-Glutamyl-L-cysteine + Oxygen <=> gamma-L-Glutamyl-S-(hercyn-2-yl)-L-cysteine S-oxide + H2O (R11013, EC 1.14.99.50). Catalysed by gamma-glutamyl hercynylcysteine S-oxide synthase: Ndas_0638.
(4) gamma-L-Glutamyl-S-(hercyn-2-yl)-L-cysteine S-oxide => S-(Hercyn-2-yl)-L-cysteine S-oxide. gamma-L-Glutamyl-S-(hercyn-2-yl)-L-cysteine S-oxide + H2O <=> S-(Hercyn-2-yl)-L-cysteine S-oxide + L-Glutamate (R11021, EC 3.5.1.118). Catalysed by gamma-glutamyl hercynylcysteine S-oxide hydrolase: Ndas_0639.
(5) S-(Hercyn-2-yl)-L-cysteine S-oxide => Ergothioneine. Reaction R11023. No gene is listed for this step.

[dTDP-L-Rha biosynthesis, Glc-1P => dTDP-L-Rha (module M00793, partly present)]
(1) D-Glucose 1-phosphate <=> dTDP-glucose. dTTP + D-Glucose 1-phosphate <=> Diphosphate + dTDP-glucose (R02328, EC 2.7.7.24). Catalysed by glucose-1-phosphate thymidylyltransferase: Ndas_4725.
(2) dTDP-glucose <=> dTDP-4-oxo-6-deoxy-D-glucose. dTDP-glucose <=> dTDP-4-oxo-6-deoxy-D-glucose + H2O (R06513, EC 4.2.1.46). Catalysed by dTDP-glucose 4,6-dehydratase: Ndas_1577, Ndas_4724.
(3) dTDP-4-oxo-6-deoxy-D-glucose <=> dTDP-4-dehydro-beta-L-rhamnose. Reaction R06514. No gene is listed for this step.
(4) dTDP-4-dehydro-beta-L-rhamnose <=> dTDP-L-rhamnose. Reaction R02777. No gene is listed for this step.

[Zeaxanthin biosynthesis, lycopene => beta-carotene => zeaxanthin (module M01045, partly present)]
(1) Lycopene <=> gamma-Carotene (R05341, EC 5.5.1.19). Catalysed by lycopene beta-cyclase: Ndas_3568.
(2) gamma-Carotene <=> beta-Carotene (R03824, EC 5.5.1.19). Catalysed by lycopene beta-cyclase: Ndas_3568.
(3) beta-Carotene <=> beta-Cryptoxanthin. Reaction R07558. No gene is listed for this step.
(4) beta-Cryptoxanthin <=> Zeaxanthin. Reaction R07559. No gene is listed for this step.

[Further reactions]
  7,9,12-Octaketide intermediate 3 <=> Octaketide bicyclic intermediate. 7,9,12-Octaketide intermediate 3 <=> Octaketide bicyclic intermediate + H2O (R09305, EC 4.-.-.-). Catalysed by cyclase: Ndas_1240.
  OPC8-CoA <=> trans-2-Enoyl-OPC8-CoA. OPC8-CoA + FAD <=> trans-2-Enoyl-OPC8-CoA + FADH2 (R07888, EC 1.3.3.6). Catalysed by acyl-CoA oxidase: Ndas_3221.
  3-Oxo-OPC8-CoA <=> OPC6-CoA. OPC6-CoA + Acetyl-CoA <=> CoA + 3-Oxo-OPC8-CoA (R07891, EC 2.3.1.16). Catalysed by acetyl-CoA acyltransferase: Ndas_4162, Ndas_2836.
  OPC6-CoA <=> trans-2-Enoyl-OPC6-CoA. OPC6-CoA + FAD <=> trans-2-Enoyl-OPC6-CoA + FADH2 (R07892, EC 1.3.3.6). Catalysed by acyl-CoA oxidase: Ndas_3221.
  3-Oxo-OPC6-CoA <=> OPC4-CoA. OPC4-CoA + Acetyl-CoA <=> CoA + 3-Oxo-OPC6-CoA (R07895, EC 2.3.1.16). Catalysed by acetyl-CoA acyltransferase: Ndas_4162, Ndas_2836.
  OPC4-CoA <=> trans-2-Enoyl-OPC4-CoA. OPC4-CoA + FAD <=> trans-2-Enoyl-OPC4-CoA + FADH2 (R07896, EC 1.3.3.6). Catalysed by acyl-CoA oxidase: Ndas_3221.
  3-Oxo-OPC4-CoA <=> (+)-7-Isojasmonic acid CoA. (+)-7-Isojasmonic acid CoA + Acetyl-CoA <=> CoA + 3-Oxo-OPC4-CoA (R07899, EC 2.3.1.16). Catalysed by acetyl-CoA acyltransferase: Ndas_4162, Ndas_2836.
  Acetyl-CoA <=> Acetoacetyl-CoA. 2 Acetyl-CoA <=> CoA + Acetoacetyl-CoA (R00238, EC 2.3.1.16, 2.3.1.9). Catalysed by acetyl-CoA C-acetyltransferase: Ndas_0081, Ndas_0357, Ndas_4162; acetyl-CoA acyltransferase: Ndas_4162, Ndas_2836.
  2-Phosphoglycolate <=> Glycolate. 2-Phosphoglycolate + H2O <=> Glycolate + Orthophosphate (R01334, EC 3.1.3.18). Catalysed by phosphoglycolate phosphatase: Ndas_3817.
  Glycolate + Oxygen <=> Glyoxylate + Hydrogen peroxide (R00475, EC 1.1.3.15). Catalysed by glycolate dehydrogenase FAD-linked subunit: Ndas_0682, Ndas_2008; glycolate dehydrogenase FAD-binding subunit: Ndas_0681; glycolate dehydrogenase iron-sulfur subunit: Ndas_0680.
  Hydrogen peroxide <=> Oxygen. 2 Hydrogen peroxide <=> Oxygen + 2 H2O (R00009, EC 1.11.1.6). Catalysed by catalase: Ndas_0020, Ndas_2706, Ndas_4585.
  Glyoxylate + L-Glutamate <=> 2-Oxoglutarate + Glycine. Glycine + 2-Oxoglutarate <=> Glyoxylate + L-Glutamate (R00372, EC 2.6.1.-). Catalysed by 2-aminoadipate transaminase: Ndas_2237.
  Glycine <=> L-Serine. 5,10-Methylenetetrahydrofolate + Glycine + H2O <=> Tetrahydrofolate + L-Serine (R00945, EC 2.1.2.1). Catalysed by glycine hydroxymethyltransferase: Ndas_0424.
  Glycine <=> Ammonia. Glycine + Tetrahydrofolate + NAD+ <=> 5,10-Methylenetetrahydrofolate + Ammonia + CO2 + NADH + H+ (R01221, EC 1.4.1.27). Catalysed by glycine cleavage system P protein (glycine dehydrogenase): Ndas_1473; dihydrolipoyl dehydrogenase: Ndas_0944, Ndas_5367; glycine cleavage system T protein (aminomethyltransferase): Ndas_0426; glycine cleavage system H protein: Ndas_0425, Ndas_1055.
  L-Proline <=> L-Prolyl-[pcp]. L-Proline + Peptidyl-carrier protein + ATP <=> L-Prolyl-[pcp] + AMP + Diphosphate (R06746, EC 6.2.1.53). Catalysed by L-proline---[L-prolyl-carrier protein] ligase: Ndas_4719.
  L-Prolyl-[pcp] <=> Pyrrole-2-carbonyl-[pcp]. L-Prolyl-[pcp] + 2 Electron-transferring flavoprotein <=> Pyrrole-2-carbonyl-[pcp] + 2 Reduced electron-transferring flavoprotein (R06747, EC 1.3.8.14). Catalysed by L-prolyl-PCP dehydrogenase: Ndas_4720.
  2-Methoxy-6-all-trans-polyprenyl-1,4-benzoquinol <=> 5-Methoxy-2-methyl-3-(all-trans-polyprenyl)benzene-1,4-diol. S-Adenosyl-L-methionine + 2-Methoxy-6-all-trans-polyprenyl-1,4-benzoquinol <=> S-Adenosyl-L-homocysteine + 5-Methoxy-2-methyl-3-(all-trans-polyprenyl)benzene-1,4-diol (R09737, EC 2.1.1.201). Catalysed by demethylmenaquinone methyltransferase / 2-methoxy-6-polyprenyl-1,4-benzoquinol methylase: Ndas_5051.
  3,4-Dihydroxy-L-phenylalanine <=> 4,5-seco-Dopa. 3,4-Dihydroxy-L-phenylalanine + Oxygen <=> 4,5-seco-Dopa (R08836, EC 1.13.11.-). Catalysed by 4,5-DOPA dioxygenase extradiol: Ndas_4300.
  D-Fructose 6-phosphate <=> D-Mannose 6-phosphate. D-Mannose 6-phosphate <=> D-Fructose 6-phosphate (R00772, EC 5.3.1.8). Catalysed by mannose-6-phosphate isomerase: Ndas_1116, Ndas_1783.
  D-Mannose 6-phosphate <=> D-Mannose 1-phosphate (R01818, EC 5.4.2.8). Catalysed by phosphomannomutase: Ndas_3245, Ndas_3760; mannose-1-phosphate guanylyltransferase / phosphomannomutase: Ndas_1469.
  D-Mannose 1-phosphate <=> GDP-mannose. GTP + D-Mannose 1-phosphate <=> Diphosphate + GDP-mannose (R00885, EC 2.7.7.13). Catalysed by mannose-1-phosphate guanylyltransferase / phosphomannomutase: Ndas_1469.
  L-Galactose <=> L-Galactono-1,4-lactone. L-Galactose + NAD+ <=> L-Galactono-1,4-lactone + NADH + H+ (R07675, EC 1.1.1.122). Catalysed by D-threo-aldose 1-dehydrogenase: Ndas_1187.
  Anthraniloyl-CoA <=> 2-Methylquinolin-4-ol. Anthraniloyl-CoA + 2 Malonyl-CoA <=> 2-Methylquinolin-4-ol + 3 CO2 + 3 CoA (R12049, EC 2.3.1.-). Catalysed by acyl carrier protein: Ndas_2951.
  Indoleglycerol phosphate <=> Indole. Indoleglycerol phosphate <=> Indole + D-Glyceraldehyde 3-phosphate (R02340, EC 4.2.1.20). Catalysed by tryptophan synthase alpha chain: Ndas_3173; tryptophan synthase beta chain: Ndas_3174.
  L-Methionine <=> S-Adenosyl-L-methionine. Orthophosphate + Diphosphate + S-Adenosyl-L-methionine <=> ATP + L-Methionine + H2O (R00177, EC 2.5.1.6). Catalysed by S-adenosylmethionine synthetase: Ndas_3094.
  L-4-Hydroxyphenylglycine + L-Arginine + L-Serine <=> Nocardicin G. 5 ATP + 3 L-4-Hydroxyphenylglycine + L-Arginine + L-Serine + H2O <=> 5 AMP + 5 Diphosphate + Nocardicin G + L-4-Hydroxyphenylglycyl-L-arginine (R10880). Catalysed by MbtH protein: Ndas_1743, Ndas_4310.
  dTDP-3,4-dioxo-2,6-dideoxy-D-glucose <=> dTDP-4-oxo-2,6-dideoxy-D-allose. dTDP-3,4-dioxo-2,6-dideoxy-D-glucose + NADPH + H+ <=> dTDP-4-oxo-2,6-dideoxy-D-allose + NADP+ (R11051, EC 1.1.1.-). Catalysed by NDP-hexose C3-ketoreductase / dTDP-4-oxo-2-deoxy-alpha-D-pentos-2-ene 2,3-reductase: Ndas_4717.
  dTDP-3,4-dioxo-2,6-dideoxy-D-glucose <=> dTDP-3-amino-2,3,6-trideoxy-4-keto-D-glucose. dTDP-3,4-dioxo-2,6-dideoxy-D-glucose + L-Glutamate <=> dTDP-3-amino-2,3,6-trideoxy-4-keto-D-glucose + 2-Oxoglutarate (R06631, EC 2.6.1.-). Catalysed by dTDP-3-amino-2,3,6-trideoxy-4-keto-D-glucose/dTDP-3-amino-3,4,6-trideoxy-alpha-D-glucose/dTDP-2,6-dideoxy-D-kanosamine transaminase: Ndas_4709.
  2-Hydroxy-5-methyl-1-naphthoate <=> 2,7-Dihydroxy-5-methyl-1-naphthoate. 2-Hydroxy-5-methyl-1-naphthoate + 2 Reduced ferredoxin + 2 H+ + Oxygen <=> 2,7-Dihydroxy-5-methyl-1-naphthoate + 2 Oxidized ferredoxin + H2O (R10796, EC 1.14.15.31). Catalysed by 2-hydroxy-5-methyl-1-naphthoate 7-hydroxylase: Ndas_2750, Ndas_4555.
  (S)-beta-Tyrosyl-[pcp] <=> (S)-3-Chloro-beta-tyrosyl-[pcp]. (S)-beta-Tyrosyl-[pcp] + FADH2 + Cl- + Oxygen + H+ <=> (S)-3-Chloro-beta-tyrosyl-[pcp] + FAD + 2 H2O (R11368, EC 1.14.19.-). Catalysed by flavin reductase: Ndas_1186.
  dTDP-3-oxo-4,6-dideoxy-D-glucose <=> dTDP-3-amino-3,4,6-trideoxy-D-glucose. dTDP-3-oxo-4,6-dideoxy-D-glucose + L-Glutamate <=> dTDP-3-amino-3,4,6-trideoxy-D-glucose + 2-Oxoglutarate (R06426, EC 2.6.1.106). Catalysed by dTDP-3-amino-2,3,6-trideoxy-4-keto-D-glucose/dTDP-3-amino-3,4,6-trideoxy-alpha-D-glucose/dTDP-2,6-dideoxy-D-kanosamine transaminase: Ndas_4709.
  dTDP-3-oxo-2,6-dideoxy-D-glucose <=> dTDP-2,6-dideoxy-D-kanosamine (R08928). Catalysed by dTDP-3-amino-2,3,6-trideoxy-4-keto-D-glucose/dTDP-3-amino-3,4,6-trideoxy-alpha-D-glucose/dTDP-2,6-dideoxy-D-kanosamine transaminase: Ndas_4709.
  delta-Carotene <=> alpha-Carotene (R06962, EC 5.5.1.19). Catalysed by lycopene beta-cyclase: Ndas_3568.
  (R)-2-Aza-beta-tyrosyl-[pcp] <=> (R)-2-Aza-3-chloro-beta-tyrosyl-[pcp]. (R)-2-Aza-beta-tyrosyl-[pcp] + FADH2 + Cl- + Oxygen + H+ <=> (R)-2-Aza-3-chloro-beta-tyrosyl-[pcp] + FAD + 2 H2O (R11393, EC 1.14.19.-). Catalysed by flavin reductase: Ndas_1186.
  Fe-coproporphyrin III <=> Heme. Fe-coproporphyrin III + 2 Hydrogen peroxide <=> Heme + 2 CO2 + 4 H2O (R11522, EC 1.3.98.5). Catalysed by hydrogen peroxide-dependent heme synthase: Ndas_2827.
  L-Arogenate <=> L-Phenylalanine. L-Arogenate <=> L-Phenylalanine + H2O + CO2 (R00691, EC 4.2.1.51). Catalysed by prephenate dehydratase: Ndas_5270.
  O-Acetyl-L-serine + Hydrogen sulfide <=> L-Cysteine. O-Acetyl-L-serine + Hydrogen sulfide <=> L-Cysteine + Acetate (R00897, EC 2.5.1.47). Catalysed by cysteine synthase: Ndas_3306.
  trans,trans-Farnesyl diphosphate <=> all-trans-Heptaprenyl diphosphate. trans,trans-Farnesyl diphosphate + 4 Isopentenyl diphosphate <=> all-trans-Heptaprenyl diphosphate + 4 Diphosphate (R09247, EC 2.5.1.30). Catalysed by heptaprenyl diphosphate synthase component 1: Ndas_5067.
  Acyl-carrier protein + Malonyl-CoA <=> Malonyl-[acyl-carrier protein]. Malonyl-CoA + Acyl-carrier protein <=> CoA + Malonyl-[acyl-carrier protein] (R01626, EC 2.3.1.39). Catalysed by [acyl-carrier-protein] S-malonyltransferase: Ndas_2949.
  Ultra-long-chain mono-unsaturated trans-2-enoyl-[acyl-carrier protein] <=> Ultra-long-chain mono-unsaturated acyl-[acyl-carrier protein]. Ultra-long-chain mono-unsaturated acyl-[acyl-carrier protein] + NAD+ <=> Ultra-long-chain mono-unsaturated trans-2-enoyl-[acyl-carrier protein] + NADH + H+ (R13269, EC 1.3.1.118). Catalysed by meromycolic acid enoyl-[acyl-carrier protein] reductase: Ndas_2777, Ndas_4134.
  Ultra-long-chain di-unsaturated trans-2-enoyl-[acyl-carrier protein] <=> Ultra-long-chain di-unsaturated acyl-[acyl-carrier protein]. Ultra-long-chain di-unsaturated acyl-[acyl-carrier protein] + NAD+ <=> Ultra-long-chain di-unsaturated trans-2-enoyl-[acyl-carrier protein] + NADH + H+ (R13273, EC 1.3.1.118). Catalysed by meromycolic acid enoyl-[acyl-carrier protein] reductase: Ndas_2777, Ndas_4134.
  Malonyl-CoA <=> 3,5-Dihydroxyphenylacetyl-CoA. 4 Malonyl-CoA <=> 3,5-Dihydroxyphenylacetyl-CoA + 3 CoA + 4 CO2 + H2O (R06625, EC 2.3.1.246). Catalysed by 3,5-dihydroxyphenylacetyl-CoA synthase: Ndas_1740; isomerase DpgB: Ndas_1739; dehydration protein DpgD: Ndas_1736.
  3,5-Dihydroxyphenylacetyl-CoA <=> 3,5-Dihydroxyphenylglyoxylate. 3,5-Dihydroxyphenylacetyl-CoA + Oxygen <=> 3,5-Dihydroxyphenylglyoxylate + CoA (R06624, EC 1.13.11.80). Catalysed by (3,5-dihydroxyphenyl)acetyl-CoA 1,2-dioxygenase: Ndas_1737.
  Acetyl-CoA <=> Malonyl-CoA. ATP + Acetyl-CoA + HCO3- <=> ADP + Orthophosphate + Malonyl-CoA (R00742, EC 6.4.1.2). Catalysed by acetyl-CoA/propionyl-CoA/long-chain acyl-CoA carboxylase, biotin carboxylase, biotin carboxyl carrier protein: Ndas_3943.
  Acetaldehyde <=> Acetate. Acetaldehyde + NAD+ + H2O <=> Acetate + NADH + H+ (R00710, EC 1.2.1.3). Catalysed by aldehyde dehydrogenase (NAD+): Ndas_0263, Ndas_1337, Ndas_1930, Ndas_3248, Ndas_3410.
  Acetate <=> Acetyl-CoA. ATP + Acetate + CoA <=> AMP + Diphosphate + Acetyl-CoA (R00235, EC 6.2.1.1). Catalysed by acetyl-CoA synthetase: Ndas_0429, Ndas_1245, Ndas_2198, Ndas_5331.
  Propanoyl-CoA + Acetyl-CoA <=> 2-Methylacetoacetyl-CoA. Propanoyl-CoA + Acetyl-CoA <=> CoA + 2-Methylacetoacetyl-CoA (R00927, EC 2.3.1.16). Catalysed by acetyl-CoA acyltransferase: Ndas_4162, Ndas_2836.
  cis-beta-D-Glucosyl-2-hydroxycinnamate <=> cis-2-Hydroxycinnamate. cis-beta-D-Glucosyl-2-hydroxycinnamate + H2O <=> cis-2-Hydroxycinnamate + D-Glucose (R04998, EC 3.2.1.21). Catalysed by beta-glucosidase: Ndas_1022, Ndas_5566; beta-glucosidase: Ndas_0808, Ndas_2534, Ndas_3225.
  Acetaldehyde <=> Acetate. Acetaldehyde + NADP+ + H2O <=> Acetate + NADPH + H+ (R00711, EC 1.2.1.-). Catalysed by aldehyde dehydrogenase: Ndas_4883.
  Malonyl-CoA <=> Dodecanoyl-[acyl-carrier protein]. Malonyl-CoA + Acetyl-CoA <=> Dodecanoyl-[acyl-carrier protein] (R11671). Catalysed by 3-oxoacyl-[acyl-carrier protein] reductase: Ndas_0044, Ndas_0518, Ndas_0548, Ndas_1180, Ndas_1303, Ndas_1920, Ndas_1994, Ndas_2215, Ndas_2635, Ndas_2778, Ndas_4599, Ndas_4659; [acyl-carrier-protein] S-malonyltransferase: Ndas_2949.
  L-Aspartate <=> Oxaloacetate. L-Aspartate + 2-Oxoglutarate <=> Oxaloacetate + L-Glutamate (R00355, EC 2.6.1.1). Catalysed by aspartate aminotransferase: Ndas_0583, Ndas_5107.
  Phosphoenolpyruvate + Glycerone <=> Pyruvate + Glycerone phosphate (R01012, EC 2.7.1.121). Catalysed by phosphoenolpyruvate---glycerone phosphotransferase subunit DhaK: Ndas_2457.
  Glycerone phosphate <=> sn-Glycerol 1-phosphate. sn-Glycerol 1-phosphate + NAD+ <=> Glycerone phosphate + NADH + H+ (R05679, EC 1.1.1.261). Catalysed by glycerol-1-phosphate dehydrogenase [NAD(P)+]: Ndas_3866.
  Glycerone phosphate <=> sn-Glycerol 1-phosphate. sn-Glycerol 1-phosphate + NADP+ <=> Glycerone phosphate + NADPH + H+ (R05680, EC 1.1.1.261). Catalysed by glycerol-1-phosphate dehydrogenase [NAD(P)+]: Ndas_3866.
  Pyruvate <=> Phosphoenolpyruvate. ATP + Pyruvate <=> ADP + Phosphoenolpyruvate (R00200, EC 2.7.1.40). Catalysed by pyruvate kinase: Ndas_3162.
  Pyruvate <=> Acetyl-CoA. Pyruvate + CoA + NAD+ <=> Acetyl-CoA + CO2 + NADH + H+ (R00209, EC 1.2.1.104). Catalysed by pyruvate dehydrogenase E1 component subunit alpha: Ndas_4804; pyruvate dehydrogenase E1 component subunit beta: Ndas_4805; dihydrolipoyl dehydrogenase: Ndas_0944, Ndas_5367; pyruvate dehydrogenase E2 component (dihydrolipoyllysine-residue acetyltransferase): Ndas_0943, Ndas_4806.
  Pyruvate <=> Acetyl-CoA. 2 Reduced ferredoxin + Acetyl-CoA + CO2 + 2 H+ <=> 2 Oxidized ferredoxin + Pyruvate + CoA (R01196, EC 1.2.7.11). Catalysed by 2-oxoglutarate/2-oxoacid ferredoxin oxidoreductase subunit alpha: Ndas_5089; 2-oxoglutarate/2-oxoacid ferredoxin oxidoreductase subunit beta: Ndas_5088.
  Oxaloacetate <=> Phosphoenolpyruvate. GTP + Oxaloacetate <=> GDP + Phosphoenolpyruvate + CO2 (R00431, EC 4.1.1.32). Catalysed by phosphoenolpyruvate carboxykinase (GTP): Ndas_4143.
  Oxaloacetate <=> Phosphoenolpyruvate. ITP + Oxaloacetate <=> IDP + Phosphoenolpyruvate + CO2 (R00726, EC 4.1.1.32). Catalysed by phosphoenolpyruvate carboxykinase (GTP): Ndas_4143.
  4-Hydroxyphenylglyoxylate <=> L-4-Hydroxyphenylglycine. 4-Hydroxyphenylglyoxylate + L-Tyrosine <=> L-4-Hydroxyphenylglycine + 3-(4-Hydroxyphenyl)pyruvate (R06626, EC 2.6.1.103). Catalysed by (S)-3,5-dihydroxyphenylglycine transaminase: Ndas_1742.
  L-Tyrosine <=> 3-(4-Hydroxyphenyl)pyruvate. L-Tyrosine + 2-Oxoglutarate <=> 3-(4-Hydroxyphenyl)pyruvate + L-Glutamate (R00734, EC 2.6.1.1, 2.6.1.9). Catalysed by aspartate aminotransferase: Ndas_0583, Ndas_5107; histidinol-phosphate aminotransferase: Ndas_3191, Ndas_3433, Ndas_4642.
  all-trans-Neurosporene <=> beta-Zeacarotene (R04801, EC 5.5.1.19). Catalysed by lycopene beta-cyclase: Ndas_3568.
  Isopentenyl diphosphate + Geranyl diphosphate <=> 2-cis,6-trans-Farnesyl diphosphate. Geranyl diphosphate + Isopentenyl diphosphate <=> 2-cis,6-trans-Farnesyl diphosphate + Diphosphate (R08528, EC 2.5.1.68). Catalysed by short-chain Z-isoprenyl diphosphate synthase: Ndas_0101.
  2-cis,6-trans-Farnesyl diphosphate <=> trans,polycis-Polyprenyl diphosphate. 2-cis,6-trans-Farnesyl diphosphate + n Isopentenyl diphosphate <=> n Diphosphate + trans,polycis-Polyprenyl diphosphate (R09731, EC 2.5.1.88). Catalysed by trans,polycis-polyprenyl diphosphate synthase: Ndas_0730.
  Dimethylallyl diphosphate <=> tRNA containing 6-isopentenyladenosine. Dimethylallyl diphosphate + tRNA adenine <=> Diphosphate + tRNA containing 6-isopentenyladenosine (R01122, EC 2.5.1.75). Catalysed by tRNA dimethylallyltransferase: Ndas_0676.
  Dimethylallyl diphosphate <=> 1-Hydroxy-2-methyl-2-butenyl 4-diphosphate. Dimethylallyl diphosphate + 2 Oxidized ferredoxin + H2O <=> 1-Hydroxy-2-methyl-2-butenyl 4-diphosphate + 2 Reduced ferredoxin + 2 H+ (R08210, EC 1.17.7.4). Catalysed by 4-hydroxy-3-methylbut-2-en-1-yl diphosphate reductase: Ndas_0119.
  Menaquinone <=> Menaquinol. Menaquinone + H+ + NADH <=> Menaquinol + NAD+ (R02964, EC 1.6.5.2). Catalysed by NAD(P)H dehydrogenase (quinone): Ndas_4553; NAD(P)H dehydrogenase (quinone): Ndas_1918, Ndas_2414, Ndas_3112.
  6-Amino-6-deoxyfutalosine <=> Futalosine. 6-Amino-6-deoxyfutalosine + H2O <=> Futalosine + Ammonia (R10695, EC 3.5.4.40). Catalysed by aminodeoxyfutalosine deaminase: Ndas_5348.
  (1R,6R)-1,4,5,5a,6,9-Hexahydrophenazine-1,6-dicarboxylate <=> (1R,10aS)-1,4,10,10a-Tetrahydrophenazine-1,6-dicarboxylate. (1R,6R)-1,4,5,5a,6,9-Hexahydrophenazine-1,6-dicarboxylate + Oxygen <=> (1R,10aS)-1,4,10,10a-Tetrahydrophenazine-1,6-dicarboxylate + Hydrogen peroxide (R11489, EC 1.10.3.16). Catalysed by dihydrophenazinedicarboxylate synthase: Ndas_5033.
  (1R,10aS)-1,4,10,10a-Tetrahydrophenazine-1,6-dicarboxylate <=> (5aS)-5,5a-Dihydrophenazine-1,6-dicarboxylate. (1R,10aS)-1,4,10,10a-Tetrahydrophenazine-1,6-dicarboxylate + Oxygen <=> (5aS)-5,5a-Dihydrophenazine-1,6-dicarboxylate + Hydrogen peroxide (R11490, EC 1.10.3.16). Catalysed by dihydrophenazinedicarboxylate synthase: Ndas_5033.
  Phenazine-1-carboxylate <=> 1-Hydroxyphenazine. Phenazine-1-carboxylate + NADH + Oxygen + H+ <=> 1-Hydroxyphenazine + NAD+ + CO2 + H2O (R11578, EC 1.14.13.218). Catalysed by 5-methylphenazine-1-carboxylate 1-monooxygenase: Ndas_5023.
  Isochorismate <=> (2S,3S)-2,3-Dihydro-2,3-dihydroxybenzoate. Isochorismate + H2O <=> (2S,3S)-2,3-Dihydro-2,3-dihydroxybenzoate + Pyruvate (R03037, EC 3.3.2.1). Catalysed by bifunctional isochorismate lyase / aryl carrier protein: Ndas_1027.
  (2S,3S)-2,3-Dihydro-2,3-dihydroxybenzoate <=> 2,3-Dihydroxybenzoate. (2S,3S)-2,3-Dihydro-2,3-dihydroxybenzoate + NAD+ <=> 2,3-Dihydroxybenzoate + NADH + H+ (R01505, EC 1.3.1.28). Catalysed by 2,3-dihydro-2,3-dihydroxybenzoate dehydrogenase: Ndas_1025.
  2,3-Dihydroxybenzoate <=> Enterochelin. 6 ATP + 3 2,3-Dihydroxybenzoate + 3 L-Serine <=> Enterochelin + 6 AMP + 6 Diphosphate (R07644, EC 6.3.2.14). Catalysed by bifunctional isochorismate lyase / aryl carrier protein: Ndas_1027; 2,3-dihydroxybenzoate---[aryl-carrier protein] ligase: Ndas_1028, Ndas_1751.
  Phylloquinol <=> Phylloquinone. Phylloquinone + NADH + H+ <=> Phylloquinol + NAD+ (R03816, EC 1.6.5.2). Catalysed by NAD(P)H dehydrogenase (quinone): Ndas_4553; NAD(P)H dehydrogenase (quinone): Ndas_1918, Ndas_2414, Ndas_3112.
  2-Oxoglutarate <=> Succinyl-CoA. 2 Reduced ferredoxin + Succinyl-CoA + CO2 + 2 H+ <=> 2 Oxidized ferredoxin + 2-Oxoglutarate + CoA (R01197, EC 1.2.7.11, 1.2.7.3). Catalysed by 2-oxoglutarate/2-oxoacid ferredoxin oxidoreductase subunit alpha: Ndas_5089; 2-oxoglutarate/2-oxoacid ferredoxin oxidoreductase subunit beta: Ndas_5088.
  2-Oxoglutarate <=> Succinyl-CoA. 2-Oxoglutarate + CoA + NAD+ <=> Succinyl-CoA + CO2 + NADH + H+ (R08549, EC 1.2.1.105). Catalysed by dihydrolipoyl dehydrogenase: Ndas_0944, Ndas_5367; multifunctional 2-oxoglutarate metabolism enzyme: Ndas_3681.
  L-Glutamate <=> 2-Oxoglutarate. 2 L-Glutamate + NADP+ <=> L-Glutamine + 2-Oxoglutarate + NADPH + H+ (R00114, EC 1.4.1.13). Catalysed by glutamate synthase (NADPH) large chain: Ndas_3166; glutamate synthase (NADPH) small chain: Ndas_3165.
  L-Glutamate <=> L-Glutamyl 5-phosphate. ATP + L-Glutamate <=> ADP + L-Glutamyl 5-phosphate (R00239, EC 2.7.2.11). Catalysed by glutamate 5-kinase: Ndas_3377.
  L-Glutamate <=> N-Acetyl-L-glutamate. Acetyl-CoA + L-Glutamate <=> CoA + N-Acetyl-L-glutamate (R00259, EC 2.3.1.1). Catalysed by amino-acid N-acetyltransferase: Ndas_4989; glutamate N-acetyltransferase / amino-acid N-acetyltransferase: Ndas_3060, Ndas_4213; N-acetylglutamate synthase: Ndas_3309.
  N-Acetyl-L-glutamate <=> N-Acetyl-L-glutamate 5-phosphate. ATP + N-Acetyl-L-glutamate <=> ADP + N-Acetyl-L-glutamate 5-phosphate (R02649, EC 2.7.2.8). Catalysed by acetylglutamate kinase: Ndas_3059.
  L-Glutamate + L-Aspartate 4-semialdehyde <=> 2-Oxoglutarate + L-2,4-Diaminobutanoate (R06977, EC 2.6.1.76). Catalysed by diaminobutyrate-2-oxoglutarate transaminase: Ndas_5213.
  Links L-2,4-Diaminobutanoate and 1,3-Diaminopropane. L-2,4-Diaminobutanoate <=> 1,3-Diaminopropane + CO2 (R07650, EC 4.1.1.86). Catalysed by L-2,4-diaminobutyrate decarboxylase: Ndas_1074.
  Uroporphyrinogen I <=> Coproporphyrinogen I. Uroporphyrinogen I <=> Coproporphyrinogen I + 4 CO2 (R04972, EC 4.1.1.37). Catalysed by uroporphyrinogen decarboxylase: Ndas_2830.
  Coproporphyrinogen III <=> Coproporphyrin III. Coproporphyrinogen III + 3 Oxygen <=> Coproporphyrin III + 3 Hydrogen peroxide (R04178, EC 1.3.3.15). Catalysed by protoporphyrinogen/coproporphyrinogen III oxidase: Ndas_1454, Ndas_2828.
  Protoporphyrin <=> Magnesium protoporphyrin. ATP + Protoporphyrin + Magnesium cation + H2O <=> ADP + Orthophosphate + Magnesium protoporphyrin + 2 H+ (R03877, EC 6.6.1.1). Catalysed by magnesium chelatase subunit D: Ndas_1621; magnesium chelatase subunit I: Ndas_0090.
  Heme <=> Heme O. Heme + H2O + trans,trans-Farnesyl diphosphate <=> Heme O + Diphosphate (R07411, EC 2.5.1.141). Catalysed by heme o synthase: Ndas_2973.
  Heme O <=> Heme A. Heme O + H2O + 2 Acceptor <=> Heme A + 2 Reduced acceptor (R07412, EC 1.17.99.9). Catalysed by heme a synthase: Ndas_2971.
  Heme <=> Biliverdin. Heme + 6 Reduced ferredoxin + 3 Oxygen + 6 H+ <=> Biliverdin + Fe2+ + CO + 6 Oxidized ferredoxin + 3 H2O (R11579, EC 1.14.15.20). Catalysed by heme oxygenase (biliverdin-producing, ferredoxin): Ndas_0441.
  3-Phospho-D-glycerate <=> 3-Phospho-D-glyceroyl phosphate. ATP + 3-Phospho-D-glycerate <=> ADP + 3-Phospho-D-glyceroyl phosphate (R01512, EC 2.7.2.3). Catalysed by phosphoglycerate kinase: Ndas_3009.
  3-Phospho-D-glycerate <=> 3-Phosphonooxypyruvate. 3-Phospho-D-glycerate + NAD+ <=> 3-Phosphonooxypyruvate + NADH + H+ (R01513, EC 1.1.1.95). Catalysed by D-3-phosphoglycerate dehydrogenase / 2-oxoglutarate reductase: Ndas_0174.
  L-Serine <=> Pyruvate. L-Serine <=> Pyruvate + Ammonia (R00220, EC 4.3.1.17, 4.3.1.19). Catalysed by L-serine dehydratase: Ndas_0423; threonine dehydratase: Ndas_1852, Ndas_2436.
  L-Serine <=> O-Phospho-L-serine. O-Phospho-L-serine + H2O <=> L-Serine + Orthophosphate (R00582, EC 3.1.3.3). Catalysed by phosphoserine phosphatase: Ndas_5336.
  O-Phospho-L-serine <=> 3-Phosphonooxypyruvate. O-Phospho-L-serine + 2-Oxoglutarate <=> 3-Phosphonooxypyruvate + L-Glutamate (R04173, EC 2.6.1.52). Catalysed by phosphoserine aminotransferase: Ndas_4171.
  L-Serine <=> L-Cysteine. L-Serine + Hydrogen sulfide <=> L-Cysteine + H2O (R00891, EC 4.2.1.22). Catalysed by cystathionine beta-synthase: Ndas_0083.
  L-Serine <=> L-Cystathionine. L-Serine + L-Homocysteine <=> L-Cystathionine + H2O (R01290, EC 4.2.1.22). Catalysed by cystathionine beta-synthase: Ndas_0083.
  L-Homocysteine <=> L-Methionine. 5-Methyltetrahydrofolate + L-Homocysteine <=> Tetrahydrofolate + L-Methionine (R00946, EC 2.1.1.13). Catalysed by 5-methyltetrahydrofolate--homocysteine methyltransferase: Ndas_1549.
  2-(2'-Methylthio)ethylmalic acid <=> 3-(2'-Methylthio)ethylmalic acid (R08620, EC 4.2.1.170). Catalysed by 3-isopropylmalate/(R)-2-methylmalate dehydratase large subunit: Ndas_0185.
  2-Oxo-5-methylthiopentanoic acid <=> Homomethionine. 2-Oxo-5-methylthiopentanoic acid + L-Amino acid <=> Homomethionine + 2-Oxo acid (R08622, EC 2.6.1.-). Catalysed by branched-chain amino acid aminotransferase: Ndas_0176, Ndas_3272.
  L-Homocysteine <=> L-Methionine. 5-Methyltetrahydropteroyltri-L-glutamate + L-Homocysteine <=> Tetrahydropteroyltri-L-glutamate + L-Methionine (R04405, EC 2.1.1.14). Catalysed by 5-methyltetrahydropteroyltriglutamate--homocysteine methyltransferase: Ndas_0802.
  L-Homocysteine <=> L-Methionine. S-Methyl-L-methionine + L-Homocysteine <=> 2 L-Methionine (R11063, EC 2.1.1.10). Catalysed by homocysteine S-methyltransferase: Ndas_0891.
  D-Glycerate <=> 2-Phospho-D-glycerate. D-Glycerate + ATP <=> 2-Phospho-D-glycerate + ADP (R08572, EC 2.7.1.165). Catalysed by glycerate 2-kinase: Ndas_0956.
